AC (cumbof/muODE): trehalose degradation IV
Organism: an organism or community that the file does not name
37 reactions and 1 gene.

1. ATP:D-glucose 6-phosphotransferase, EC 2.7.1.1, 2.7.1.2
   D-Glucose + ATP => H+ + ADP + D-glucose-6-phosphate  (cytosol)
   Genes: CP102254_1_2760
   KEGG R00299; MetaNetX MNXR100612

2. ITP:D-glucose 6-phosphotransferase, EC 2.7.1.1, 2.7.1.2
   D-Glucose + ITP => H+ + D-glucose-6-phosphate + IDP  (cytosol)
   Genes: CP102254_1_2760
   KEGG R00725; MetaNetX MNXR105324

3. ATP:D-fructose 6-phosphotransferase, EC 2.7.1.1, 2.7.1.2
   ATP + D-Fructose => H+ + ADP + D-fructose-6-phosphate  (cytosol)
   Genes: CP102254_1_2760
   KEGG R00760; MetaNetX MNXR106668

4. ITP:D-fructose 6-phosphotransferase, EC 2.7.1.1, 2.7.1.2
   ITP + D-Fructose => H+ + IDP + D-fructose-6-phosphate  (cytosol)
   Genes: CP102254_1_2760
   KEGG R00876; MetaNetX MNXR106729

5. dATP:D-glucose 6-phosphotransferase, EC 2.7.1.1, 2.7.1.2
   D-Glucose + dATP => H+ + D-glucose-6-phosphate + dADP  (cytosol)
   Genes: CP102254_1_2760
   KEGG R01139; MetaNetX MNXR105325

6. dATP:D-fructose 6-phosphotransferase, EC 2.7.1.1, 2.7.1.2
   D-Fructose + dATP => H+ + D-fructose-6-phosphate + dADP  (cytosol)
   Genes: CP102254_1_2760
   KEGG R01140; MetaNetX MNXR106836

7. ATP:D-mannose 6-phosphotransferase, EC 2.7.1.1, 2.7.1.2
   ATP + D-Mannose => H+ + ADP + D-mannose-6-phosphate  (cytosol)
   Genes: CP102254_1_2760
   KEGG R01326; MetaNetX MNXR95795

8. ITP:D-mannose 6-phosphotransferase, EC 2.7.1.1, 2.7.1.2
   ITP + D-Mannose => H+ + IDP + D-mannose-6-phosphate  (cytosol)
   Genes: CP102254_1_2760
   KEGG R01327; MetaNetX MNXR105328

9. dATP:D-mannose 6-phosphotransferase, EC 2.7.1.1, 2.7.1.2
   dATP + D-Mannose => H+ + D-mannose-6-phosphate + dADP  (cytosol)
   Genes: CP102254_1_2760
   KEGG R01330; MetaNetX MNXR105329

10. ATP:beta-D-glucose 6-phosphotransferase, EC 2.7.1.1, 2.7.1.2
   beta-D-Glucose + ATP => H+ + ADP + beta-D-Glucose 6-phosphate  (cytosol)
   Genes: CP102254_1_2760
   KEGG R01600; MetaNetX MNXR107081

11. ATP:D-glucosamine 6-phosphotransferase, EC 2.7.1.1, 2.7.1.2
   ATP + GLUM => H+ + ADP + D-Glucosamine phosphate  (cytosol)
   Genes: CP102254_1_2760
   KEGG R01961; MetaNetX MNXR100613

12. ITP:D-glucosamine 6-phosphotransferase, EC 2.7.1.1, 2.7.1.2
   ITP + GLUM => H+ + IDP + D-Glucosamine phosphate  (cytosol)
   Genes: CP102254_1_2760
   KEGG R01964; MetaNetX MNXR105330

13. dATP:D-glucosamine 6-phosphotransferase, EC 2.7.1.1, 2.7.1.2
   dATP + GLUM => H+ + D-Glucosamine phosphate + dADP  (cytosol)
   Genes: CP102254_1_2760
   KEGG R01965; MetaNetX MNXR105331

14. ATP:D-hexose 6-phosphotransferase, EC 2.7.1.1, 2.7.1.2
   ATP + D-Hexose => ADP + D-Hexose 6-phosphate  (cytosol)
   Genes: CP102254_1_2760
   KEGG R02848; MetaNetX MNXR107773

15. ITP:D-hexose 6-phosphotransferase, EC 2.7.1.1, 2.7.1.2
   ITP + D-Hexose => IDP + D-Hexose 6-phosphate  (cytosol)
   Genes: CP102254_1_2760
   KEGG R02849; MetaNetX MNXR107774

16. dATP:D-hexose 6-phosphotransferase, EC 2.7.1.1, 2.7.1.2
   dATP + D-Hexose => dADP + D-Hexose 6-phosphate  (cytosol)
   Genes: CP102254_1_2760
   KEGG R02850; MetaNetX MNXR107775

17. ATP:D-hexose 6-phosphotransferase, EC 2.7.1.1, 2.7.1.2
   ATP + Sorbitol => H+ + ADP + Sorbitol 6-phosphate  (cytosol)
   Genes: CP102254_1_2760
   KEGG R02865; MetaNetX MNXR107786

18. ITP:D-hexose 6-phosphotransferase, EC 2.7.1.1, 2.7.1.2
   ITP + Sorbitol => H+ + IDP + Sorbitol 6-phosphate  (cytosol)
   Genes: CP102254_1_2760
   KEGG R02867; MetaNetX MNXR107788

19. dATP:D-hexose 6-phosphotransferase, EC 2.7.1.1, 2.7.1.2
   dATP + Sorbitol => H+ + dADP + Sorbitol 6-phosphate  (cytosol)
   Genes: CP102254_1_2760
   KEGG R02868; MetaNetX MNXR107789

20. ITP:D-glucose 6-phosphotransferase, EC 2.7.1.1, 2.7.1.2
   ITP + ALPHA-D-GLUCOSE => H+ + IDP + 6-O-phosphonato-alpha-D-glucopyranose  (cytosol)
   Genes: CP102254_1_2760

21. ITP:D-glucose 6-phosphotransferase, EC 2.7.1.1, 2.7.1.2
   beta-D-Glucose + ITP => H+ + IDP + beta-D-Glucose 6-phosphate  (cytosol)
   Genes: CP102254_1_2760

22. ATP:D-fructose 6-phosphotransferase, EC 2.7.1.1, 2.7.1.2
   ATP + D-Fructose => H+ + ADP + 6-O-phosphonato-beta-D-fructofuranose  (cytosol)
   Genes: CP102254_1_2760

23. ITP:D-fructose 6-phosphotransferase, EC 2.7.1.1, 2.7.1.2
   ITP + D-Fructose => H+ + IDP + 6-O-phosphonato-beta-D-fructofuranose  (cytosol)
   Genes: CP102254_1_2760

24. dATP:D-glucose 6-phosphotransferase, EC 2.7.1.1, 2.7.1.2
   dATP + ALPHA-D-GLUCOSE => H+ + dADP + 6-O-phosphonato-alpha-D-glucopyranose  (cytosol)
   Genes: CP102254_1_2760

25. dATP:D-glucose 6-phosphotransferase, EC 2.7.1.1, 2.7.1.2
   beta-D-Glucose + dATP => H+ + dADP + beta-D-Glucose 6-phosphate  (cytosol)
   Genes: CP102254_1_2760

26. dATP:D-fructose 6-phosphotransferase, EC 2.7.1.1, 2.7.1.2
   D-Fructose + dATP => H+ + dADP + 6-O-phosphonato-beta-D-fructofuranose  (cytosol)
   Genes: CP102254_1_2760

27. ATP:D-mannose 6-phosphotransferase, EC 2.7.1.1, 2.7.1.2
   ATP + ALPHA-D-MANNOSE => H+ + ADP + D-mannose-6-phosphate  (cytosol)
   Genes: CP102254_1_2760

28. ATP:D-mannose 6-phosphotransferase, EC 2.7.1.1, 2.7.1.2
   ATP + beta-D-Mannose => H+ + ADP + D-mannose-6-phosphate  (cytosol)
   Genes: CP102254_1_2760

29. ITP:D-mannose 6-phosphotransferase, EC 2.7.1.1, 2.7.1.2
   ITP + ALPHA-D-MANNOSE => H+ + IDP + D-mannose-6-phosphate  (cytosol)
   Genes: CP102254_1_2760

30. ITP:D-mannose 6-phosphotransferase, EC 2.7.1.1, 2.7.1.2
   ITP + beta-D-Mannose => H+ + IDP + D-mannose-6-phosphate  (cytosol)
   Genes: CP102254_1_2760

31. dATP:D-mannose 6-phosphotransferase, EC 2.7.1.1, 2.7.1.2
   dATP + ALPHA-D-MANNOSE => H+ + D-mannose-6-phosphate + dADP  (cytosol)
   Genes: CP102254_1_2760

32. dATP:D-mannose 6-phosphotransferase, EC 2.7.1.1, 2.7.1.2
   dATP + beta-D-Mannose => H+ + D-mannose-6-phosphate + dADP  (cytosol)
   Genes: CP102254_1_2760

33. ATP:alpha-D-glucose 6-phosphotransferase, EC 2.7.1.1, 2.7.1.2
   ATP + ALPHA-D-GLUCOSE => H+ + ADP + 6-O-phosphonato-alpha-D-glucopyranose  (cytosol)
   Genes: CP102254_1_2760

34. ATP:D-glucosamine 6-phosphotransferase, EC 2.7.1.1, 2.7.1.2
   ATP + beta-D-Glucosamine => H+ + ADP + D-Glucosamine phosphate  (cytosol)
   Genes: CP102254_1_2760

35. ITP:D-glucosamine 6-phosphotransferase, EC 2.7.1.1, 2.7.1.2
   ITP + beta-D-Glucosamine => H+ + IDP + D-Glucosamine phosphate  (cytosol)
   Genes: CP102254_1_2760

36. dATP:D-glucosamine 6-phosphotransferase, EC 2.7.1.1, 2.7.1.2
   dATP + beta-D-Glucosamine => H+ + D-Glucosamine phosphate + dADP  (cytosol)
   Genes: CP102254_1_2760

37. ATP:D-fructose 6-phosphotransferase, EC 2.7.1.1, 2.7.1.2
   ATP + FRUCTOSE => H+ + ADP + 6-O-phosphonato-beta-D-fructofuranose  (cytosol)
   Genes: CP102254_1_2760